One subsystem of Path2Models BMID000000142781, a genome-scale metabolic model of Pseudanabaena sp. PCC 7367: 4 reactions and 6 genes.
The model assigns no subsystems; reactions are grouped by the KEGG pathway of their KEGG reaction, so a group may be only a fragment of its pathway. Arrows are two-way because the pipeline did not curate directions.

1. R03898, EC 4.2.1.35
   H2O + citraconate(2-) ⇌ D-erythro-3-methylmalate(2-)  (intracellular)
   Genes: Pse7367_0449 or Pse7367_2438

2. (2R,3S)-3-methylmalate:NAD+ oxidoreductase, EC 1.1.1.85, 1.1.1.n5
   NADH(2-) + CO(2) + 2-oxobutanoate ⇌ D-erythro-3-methylmalate(2-) + NAD(+)  (intracellular)
   Genes: Pse7367_2757

3. (R)-2-Methylmalate hydro-lyase, EC 4.2.1.35
   H2O + citraconate(2-) ⇌ D-citramalate(2-)  (intracellular)
   Genes: Pse7367_0449 or Pse7367_2438

4. pyruvate:pyruvate acetaldehydetransferase (decarboxylating), EC 2.2.1.6, 4.1.3.18
   H(+) + 2 pyruvate ⇌ CO(2) + 2-acetyllactate  (intracellular)
   Genes: Pse7367_0140 or Pse7367_0986 or Pse7367_1960

Subsystem: C5-Branched dibasic acid metabolism